Lysine biosynthesis - Staphylococcus aureus M1 (MRSA)
KEGG pathway saum00300
Organism: Staphylococcus aureus M1 (MRSA) (Prokaryotes > Bacteria > Bacilli > Staphylococcus)
Derived from the reference map by orthology, which does not show that the pathway is active here.
Class: Metabolism > Amino acid metabolism

Lysine biosynthesis, acetyl-DAP pathway, aspartate => lysine (module M00525, partly present)
Step 1: L-Aspartate => 4-Phospho-L-aspartate. ATP + L-Aspartate <=> ADP + 4-Phospho-L-aspartate (R00480, EC 2.7.2.4). Catalysed by aspartate kinase: BN843_12430, BN843_13070.
Step 2: 4-Phospho-L-aspartate => L-Aspartate 4-semialdehyde. L-Aspartate 4-semialdehyde + Orthophosphate + NADP+ <=> 4-Phospho-L-aspartate + NADPH + H+ (R02291, EC 1.2.1.11). Catalysed by aspartate-semialdehyde dehydrogenase: BN843_13080.
Step 3: L-Aspartate 4-semialdehyde => (2S,4S)-4-Hydroxy-2,3,4,5-tetrahydrodipicolinate. L-Aspartate 4-semialdehyde + Pyruvate <=> (2S,4S)-4-Hydroxy-2,3,4,5-tetrahydrodipicolinate + H2O (R10147, EC 4.3.3.7). Catalysed by 4-hydroxy-tetrahydrodipicolinate synthase: BN843_13090.
Step 4: (2S,4S)-4-Hydroxy-2,3,4,5-tetrahydrodipicolinate => 2,3,4,5-Tetrahydrodipicolinate. 2,3,4,5-Tetrahydrodipicolinate + NAD+ + H2O <=> (2S,4S)-4-Hydroxy-2,3,4,5-tetrahydrodipicolinate + NADH + H+ (R04198, EC 1.17.1.8). Catalysed by 4-hydroxy-tetrahydrodipicolinate reductase: BN843_13100. Alternatively: 2,3,4,5-Tetrahydrodipicolinate + NADP+ + H2O <=> (2S,4S)-4-Hydroxy-2,3,4,5-tetrahydrodipicolinate + NADPH + H+ (R04199, EC 1.17.1.8). Catalysed by 4-hydroxy-tetrahydrodipicolinate reductase: BN843_13100.
Step 5: 2,3,4,5-Tetrahydrodipicolinate => N-Acetyl-L-2-amino-6-oxopimelate. 2,3,4,5-Tetrahydrodipicolinate + Acetyl-CoA + H2O <=> N-Acetyl-L-2-amino-6-oxopimelate + CoA (R04364, EC 2.3.1.89). Catalysed by tetrahydrodipicolinate N-acetyltransferase: BN843_13110.
Step 6: N-Acetyl-L-2-amino-6-oxopimelate => N6-Acetyl-LL-2,6-diaminoheptanedioate. N6-Acetyl-LL-2,6-diaminoheptanedioate + 2-Oxoglutarate <=> N-Acetyl-L-2-amino-6-oxopimelate + L-Glutamate (R04467, EC 2.6.1.-). Catalysed by aminotransferase: BN843_9560.
Step 7: N6-Acetyl-LL-2,6-diaminoheptanedioate <=> LL-2,6-Diaminoheptanedioate. Reaction R02733. No gene is listed for this step.
Step 8: LL-2,6-Diaminoheptanedioate <=> meso-2,6-Diaminoheptanedioate. Reaction R02735. No gene is listed for this step.
Step 9: meso-2,6-Diaminoheptanedioate => L-Lysine. meso-2,6-Diaminoheptanedioate <=> L-Lysine + CO2 (R00451, EC 4.1.1.20). Catalysed by diaminopimelate decarboxylase: BN843_13140.

Further reactions
- N-Succinyl-LL-2,6-diaminoheptanedioate => LL-2,6-Diaminoheptanedioate. N-Succinyl-LL-2,6-diaminoheptanedioate + H2O <=> Succinate + LL-2,6-Diaminoheptanedioate (R02734, EC 3.5.1.18). Catalysed by succinyl-diaminopimelate desuccinylase: BN843_17540, BN843_20550.
- UDP-N-acetylmuramoyl-L-alanyl-gamma-D-glutamyl-meso-2,6-diaminopimelate => UDP-N-acetylmuramoyl-L-alanyl-D-glutamyl-6-carboxy-L-lysyl-D-alanyl-D-alanine. ATP + UDP-N-acetylmuramoyl-L-alanyl-gamma-D-glutamyl-meso-2,6-diaminopimelate + D-Alanyl-D-alanine <=> ADP + Orthophosphate + UDP-N-acetylmuramoyl-L-alanyl-D-glutamyl-6-carboxy-L-lysyl-D-alanyl-D-alanine (R04617, EC 6.3.2.10). Catalysed by UDP-N-acetylmuramoyl-tripeptide--D-alanyl-D-alanine ligase: BN843_21190.
- L-Homoserine <=> L-Aspartate 4-semialdehyde. L-Homoserine + NAD+ <=> L-Aspartate 4-semialdehyde + NADH + H+ (R01773, EC 1.1.1.3). Catalysed by homoserine dehydrogenase: BN843_12440.
- L-Homoserine <=> L-Aspartate 4-semialdehyde. L-Homoserine + NADP+ <=> L-Aspartate 4-semialdehyde + NADPH + H+ (R01775, EC 1.1.1.3). Catalysed by homoserine dehydrogenase: BN843_12440.
